Exchange/demand reaction in Enterococcus faecalis Com1
Subsystem of AGORA2 Enterococcus faecalis Com1, a genome-scale metabolic model of Enterococcus faecalis Com1, version 2.01. It holds 179 reactions and 122 genes.

reaction | equation | compartment | EC | gene rule | PMID
DM_atp_c_: Demand for ATP, Cytosolic | ATP + H2O → ADP + H+ + phosphate | cytosol | - | - | -
dreplication: DNA replication | → DNA replication | cytosol | - | UO1_RS03725 and UO1_RS08780 and UO1_RS17210 and unknown gene and UO1_RS11040 and unknown gene and UO1_RS10955 and UO1_RS17365 and UO1_RS11395 and UO1_RS03745 and UO1_RS07100 and UO1_RS03740 and UO1_RS15590 and UO1_RS15685 and UO1_RS03720 and UO1_RS11555 and UO1_RS11400 and UO1_RS07105 and UO1_RS14275 and UO1_RS11035 and UO1_RS11095 and (UO1_RS10125 or UO1_RS07985) and (UO1_RS08985 or UO1_RS0103375 or UO1_RS06040 or UO1_RS03755) | -
pbiosynthesis: Protein biosynthesis | → Protein biosynthesis | cytosol | - | UO1_RS16060 and UO1_RS10630 and UO1_RS08135 and UO1_RS17090 and UO1_RS03925 and UO1_RS07125 and UO1_RS09605 and UO1_RS04790 and UO1_RS05055 and UO1_RS14395 and (UO1_RS08800 or UO1_RS06405 or UO1_RS06195) and UO1_RS08410 and (UO1_RS13725 or UO1_RS15200) and UO1_RS04805 and UO1_RS13065 and UO1_RS15365 and UO1_RS04815 and UO1_RS09375 and UO1_RS13925 and UO1_RS08210 and UO1_RS07115 and UO1_RS05030 and UO1_RS04880 and UO1_RS09370 and UO1_RS04830 and UO1_RS03750 and UO1_RS04725 and UO1_RS04840 and UO1_RS17805 and UO1_RS04795 and UO1_RS03760 and UO1_RS17355 and (UO1_RS06415 or UO1_RS16050 or UO1_RS15435 or UO1_RS17710) and UO1_RS07120 and UO1_RS04810 and UO1_RS15370 and UO1_RS04850 and UO1_RS14085 and UO1_RS04760 and UO1_RS08570 and UO1_RS04780 and UO1_RS16530 and UO1_RS03770 and UO1_RS14090 and UO1_RS13070 and UO1_RS04755 and UO1_RS14055 and UO1_RS04785 and UO1_RS07620 and unknown gene and UO1_RS14260 and UO1_RS04820 and UO1_RS08400 and UO1_RS04855 and UO1_RS04875 and UO1_RS04770 and UO1_RS12745 and (UO1_RS03515 or UO1_RS04165) and UO1_RS04835 and (UO1_RS04825 or UO1_RS17705 or UO1_RS06400) and UO1_RS08140 and UO1_RS04885 and UO1_RS17800 and UO1_RS15375 and UO1_RS04800 and UO1_RS04895 and UO1_RS17320 and UO1_RS03715 and UO1_RS04775 and UO1_RS04765 and UO1_RS03915 and (UO1_RS06635 or UO1_RS11990) and UO1_RS04845 and UO1_RS04730 and UO1_RS14130 and UO1_RS11775 and UO1_RS17065 | -
rtranscription: RNA transcription | → RNA transcription | cytosol | - | UO1_RS10075 and unknown genes and UO1_RS09715 and UO1_RS12750 and UO1_RS03710 and UO1_RS04890 and UO1_RS11130 and UO1_RS10960 and UO1_RS17830 and UO1_RS09710 and UO1_RS17835 and UO1_RS17215 | -
Boundary reactions, cytosol, leaves the system: 2-(Hydroxymethyl)phenol; 4-Hydroxy-benzyl alcohol; 5-deoxyribose; 5-Methylthio-D-ribose; glycolaldehyde; Hydroquinone; Sodium; teichuronic acid (GlcA + GalNac, 45 repeating unit).
Boundary reactions, cytosol, both ways: 4,5-dihydroxy-2,3-pentanedione; Produced biomass; Peptidoglycan polymer (n-1 subunits).
Boundary reactions, extracellular space, both ways: 1,5-Diaminopentane; 2-Oxobutanoate; L-dopa; 4-Aminobenzoate; 4-Amino-5-hydroxymethyl-2-methylpyrimidine; 5-Fluorouracil; 5-Methyltetrahydrofolate; 7-Aminoclonazepam; Acetate; Acetaldehyde; N-acetyl-D-glucosamine; (R)-Acetoin; Adenine; Adenosine; Adenosylcobalamin; L-alanine; L-alanyl-L-aspartate; L-alanyl-L-glutamine; L-alanyl-L-glutamate; L-alanylglycine; L-alanyl-L-histidine; L-alanyl-L-leucine; L-alanyl-L-threonine; Allantoin; 7-Amino Nitrozepam; L-arabinose; Arbutin; L-arginine; Arsenobetaine; L-asparagine; L-aspartate; Biotin; calcium(2+); Cob(I)alamin; Cob(II)alamin; Cadmium; cellobiose; L-cysteinylglycine; Chloramphenicol; Choline; Choline sulfate; Citrate; Chloride; Carbon dioxide; Co2+; L-Carnitine; cytosine; crotonobetaine; Cu2+; L-cysteine; Clonazepam; Gemcitabine; 2,2-Difluorodeoxyuridine; Dopamine; 2-deoxy-D-ribose; Ethanolamine; Ethanol; 5-Fluorocytosine; Fe2+; Fe3+; Ferrichrome; Folate; Formate; D-Fructose; D-Galactose; galactitol; D-Glucosamine; gamma-butyrobetaine; D-glucose; D-gluconate; L-glutamine; L-glutamate; Glycine; Glycyl-L-asparagine; Glycyl-L-aspartate; glycine betaine; Glycerol; Gly-Cys; Glycyl-L-glutamine; Glycyl-L-glutamate; Glycylleucine; Glycyl-L-methionine; Glycylphenylalanine; Glycylproline; Glycyl-L-tyrosine; Guanine; proton; Water; Hydrogen sulfide; Hg2+; L-histidine; Hypoxanthine; L-isoleucine; potassium; Kestose (2 fru, 1 glc inulin-type fructo-oligosaccharide); Kestopentaose (4 fru, 1 glc inulin-type fructo-oligosaccharide); Kestotetraose (3 fru, 1 glc inulin-type fructo-oligosaccharide); L-lactate; Lactose; L-leucine; L-lysine; L-malate; Maltose; Maltohexaose; maltotriose; D-Mannose; D-Methionine; L-methionine; L-methionyl-L-alanine; L-methionine-R-sulfoxide; L-Methionine Sulfoxide; magnesium; Mn2+; D-Mannitol; Menaquinone 7; Menaquinone 8; Sodium; Nicotinate; Nitrosochloramphenicol; Ammonium; NMN; Nitrite; Nitrate; Nitrazepam, Benzalin, Neozepam; O2; Ornithine; Lead; L-phenylalanine; Protoheme; hydrogenphosphate; (R)-Pantothenate; Diphosphate; L-proline; Putrescine; Pyridoxamine; Pyridoxal; Pyridoxine; Pyruvate; Ubiquinone-8; R406; R788 (Fostamatinib); D-ribose; Riboflavin; Salicin; D-glucitol; L-serine; sulfate; Spermidine; Succinate; Sucrose.
Boundary reactions, extracellular space, both ways: 5,6,7,8-Tetrahydrofolate; Thiamin; L-threonine; trimethylamine; Trimethylamine N-oxide; Trehalose; L-tryptophan; Tyramine; L-tyrosine; uracil; Urea; L-valine; Xanthine; Zinc.

Genes: UO1_RS03725, UO1_RS08780, UO1_RS17210, UO1_RS11040, UO1_RS10955, UO1_RS17365, UO1_RS11395, UO1_RS03745, UO1_RS07100, UO1_RS03740, UO1_RS15590, UO1_RS15685, UO1_RS03720, UO1_RS11555, UO1_RS11400, UO1_RS07105, UO1_RS14275, UO1_RS11035, UO1_RS11095, UO1_RS10125, UO1_RS07985, UO1_RS08985, UO1_RS0103375, UO1_RS06040, UO1_RS03755, UO1_RS16060, UO1_RS10630, UO1_RS08135, UO1_RS17090, UO1_RS03925, UO1_RS07125, UO1_RS09605, UO1_RS04790, UO1_RS05055, UO1_RS14395, UO1_RS08800, UO1_RS06405, UO1_RS06195, UO1_RS08410, UO1_RS13725, UO1_RS15200, UO1_RS04805, UO1_RS13065, UO1_RS15365, UO1_RS04815, UO1_RS09375, UO1_RS13925, UO1_RS08210, UO1_RS07115, UO1_RS05030, UO1_RS04880, UO1_RS09370, UO1_RS04830, UO1_RS03750, UO1_RS04725, UO1_RS04840, UO1_RS17805, UO1_RS04795, UO1_RS03760, UO1_RS17355, UO1_RS06415, UO1_RS16050, UO1_RS15435, UO1_RS17710, UO1_RS07120, UO1_RS04810, UO1_RS15370, UO1_RS04850, UO1_RS14085, UO1_RS04760, UO1_RS08570, UO1_RS04780, UO1_RS16530, UO1_RS03770, UO1_RS14090, UO1_RS13070, UO1_RS04755, UO1_RS14055, UO1_RS04785, UO1_RS07620, UO1_RS14260, UO1_RS04820, UO1_RS08400, UO1_RS04855, UO1_RS04875, UO1_RS04770, UO1_RS12745, UO1_RS03515, UO1_RS04165, UO1_RS04835, UO1_RS04825, UO1_RS17705, UO1_RS06400, UO1_RS08140, UO1_RS04885, UO1_RS17800, UO1_RS15375, UO1_RS04800, UO1_RS04895, UO1_RS17320, UO1_RS03715, UO1_RS04775, UO1_RS04765, UO1_RS03915, UO1_RS06635, UO1_RS11990, UO1_RS04845, UO1_RS04730, UO1_RS14130, UO1_RS11775, UO1_RS17065, UO1_RS10075, UO1_RS09715, UO1_RS12750, UO1_RS03710, UO1_RS04890, UO1_RS11130, UO1_RS10960, UO1_RS17830, UO1_RS09710, UO1_RS17835, UO1_RS17215